Amino Acid Metabolism in Staphylococcus xylosus HKUOPL8
Subsystem of EMBL GEMs Staphylococcus xylosus HKUOPL8, a genome-scale metabolic model of Staphylococcus xylosus HKUOPL8. It holds 4 reactions and 3 genes.
The model file names no subsystems; reactions are grouped by the subsystem or pathway that their identifiers have in BiGG, VMH, KEGG or MetaCyc, so a group may be only a fragment of its pathway.

1. L-alanine dehydrogenase, EC 1.4.1.1
   L-Alanine + H2O + NAD+ → H+ + NADH + Ammonium + Pyruvate  (cytosol)
   Genes: WP_038678720.1

2. Pyridoxal-5-phosphate synthase
   Glyceraldehyde 3-phosphate + L-Glutamine + Alpha-D-Ribose 5-phosphate → L-Glutamate + H+ + 3 H2O + Phosphate + Pyridoxal 5'-phosphate  (cytosol)

3. Ornithine transacetylase, EC 2.3.1.35
   N2-Acetyl-L-ornithine + L-Glutamate ⇌ N-Acetyl-L-glutamate + Ornithine  (cytosol)
   Genes: argJ or DYA11_RS11450

4. Phosphoserine:homoserine phosphotransferase
   L-Homoserine + O-Phospho-L-serine → O-Phospho-L-homoserine + L-Serine  (cytosol)

Genes: WP_038678720.1, argJ, DYA11_RS11450